Valine, leucine and isoleucine degradation in an organism or community that the file does not name
Subsystem of 2751_or_mb1_mdr_rdr_dp_mb2_lib_bz_fix (JorgeAEP/JorgeEspejel_MasterThesis), a genome-scale metabolic model of an organism or community that the file does not name. It holds 8 reactions and 14 genes.
The model file names no subsystems; reactions are grouped by the subsystem or pathway that their identifiers have in BiGG, VMH, KEGG or MetaCyc, so a group may be only a fragment of its pathway.

- Trans-2-Methylbut-2-enoyl-CoA + H2O -> (S)-3-Hydroxy-2-methylbutyryl-CoA in the cytosol. 2 Methylprop 2 enoyl CoA  2 Methylbut 2 enoyl CoA (EC 4.2.1.17), encoded by MPMADM_01061 or MPMADM_03386 or MPMADM_05185 or MPMADM_05225.
- (S)-3-Hydroxy-2-methylbutyryl-CoA + NAD+ <-> 2-Methyl-3-acetoacetyl-CoA + H+ + NADH in the cytosol. 3 hydroxyacyl CoA dehydrogenase  2 Methylacetoacetyl CoA (EC 1.1.1.178, 1.1.1.35), encoded by MPMADM_00787 or MPMADM_04568.
- 2-Methyl-3-acetoacetyl-CoA + CoA -> Acetyl-CoA + Propanoyl-CoA in the cytosol. 2-Methylacetyl-CoA thiolase (EC 2.3.1.16, 2.3.1.9), encoded by MPMADM_00788 or MPMADM_01387.
- 3-Methylbut-2-enoyl-CoA + ATP + Bicarbonate -> 3-Methylglutaconyl-CoA + ADP + H+ + Phosphate in the cytosol. Methylcrotonoyl-CoA carboxylase (EC 6.4.1.4), encoded by MPMADM_01506.
- 3-Methylglutaconyl-CoA + H2O <-> Hydroxymethylglutaryl CoA in the cytosol. Methylglutaconyl-CoA hydratase (EC 4.2.1.18), no gene assigned.
- 4-Methyl-2-oxopentanoate + CoA + NAD+ <-> CO2 + Isovaleryl-CoA + NADH in the cytosol. 2-oxoisovalerate dehydrogenase (acylating; 4-methyl-2-oxopentaoate) (EC 1.2.1.25), encoded by MPMADM_00948 or (MPMADM_01353 and MPMADM_01354 and MPMADM_01355 and MPMADM_01356).
- 3-Methyl-2-oxobutanoate + CoA + NAD+ -> CO2 + Isobutyryl-CoA + NADH in the cytosol. 2-oxoisovalerate dehydrogenase (acylating; 3-methyl-2-oxobutanoate) (EC 1.2.1.25), encoded by MPMADM_00948 or (MPMADM_01353 and MPMADM_01354 and MPMADM_01355 and MPMADM_01356).
- (S)-3-Methyl-2-oxopentanoate + CoA + NAD+ -> 2-Methylbutanoyl-CoA + CO2 + NADH in the cytosol. 2-oxoisovalerate dehydrogenase (acylating; 3-methyl-2-oxopentanoate) (EC 1.2.1.25), encoded by MPMADM_00948 or (MPMADM_01353 and MPMADM_01354 and MPMADM_01355 and MPMADM_01356).

Genes: MPMADM_01061, MPMADM_03386, MPMADM_05185, MPMADM_05225, MPMADM_00787, MPMADM_04568, MPMADM_00788, MPMADM_01387, MPMADM_01506, MPMADM_00948, MPMADM_01353, MPMADM_01354, MPMADM_01355, MPMADM_01356